242231.10 (emmamglass/PATHGENN): Nitrogen metabolism
Organism: Neisseria gonorrhoeae FA 1090
9 reactions and 12 genes.
The model file names no subsystems; reactions are grouped by the subsystem or pathway that their identifiers have in BiGG, VMH, KEGG or MetaCyc, so a group may be only a fragment of its pathway.
The model names genes by KEGG entries, such as ngk:NGK_0067. These are probably homologs, not this organism's own genes.

1. ATP:carbamate phosphotransferase (rxn01016_c), EC 2.7.2.2
   Carbamate + ATP <-> ADP + Carbamoylphosphate  (cytosol)
   Genes: haxi:HAALTHF_04080n or ngk:NGK_0067 or ngo:NGO0048

2. Nitrile aminohydrolase (rxn00388_c), EC 3.5.5.1, 3.5.5.2, 3.5.5.5
   R-CN + 2 H2O <-> Carboxylic acid + NH3  (cytosol)
   Genes: pse:NH8B_1273

3. reduced ferredoxin:dinitrogen oxidoreductase (ATP-hydrolysing) (rxn06874_c), EC 1.18.6.1
   N2 + 16 H2O + 16 ATP + 8 Reducedferredoxin <-> 16 ADP + 16 Phosphate + 2 NH3 + 6 H+ + 8 Oxidizedferredoxin + H2  (cytosol)
   Genes: mmq:MmarC5_1528 or fpla:A4U99_06700

4. ethylnitronate:oxygen 2-oxidoreductase (nitrite-forming) (rxn14250_c), EC 1.13.12.16
   Ethylnitronate + FMNH2 + O2 + H+ <-> H2O + FMN + Acetaldehyde + Nitrite  (cytosol)
   Genes: ngo:NGO1024

5. Nitrite Reductase (No-Forming) (rxn35316_c), EC 1.7.2.1
   Nitrite + H+ + Cytochrome c2+ <-> NO + H2O + Cytochrome c3+  (cytosol)
   Genes: nwe:SAMEA3174300_1210 or ngo:NGO1276

6. ammonia:ferricytochrome-c oxidoreductase (rxn03978_c), EC 1.7.2.2
   2 H2O + NH3 + 6 Cytochrome c3+ <-> 7 H+ + Nitrite + 6 Cytochrome c2+  (cytosol)
   Genes: aap:NT05HA_0041

7. Nitric-Oxide:Oxidized Azurin Oxidoreductase (rxn05890_c), EC 1.7.2.1
   Oxidized azurin + H2O + NO <-> Reduced azurin + H+ + Nitrite  (cytosol)
   Genes: nwe:SAMEA3174300_1210 or ngo:NGO1276

8. ammonium-hydroxide:NADP+ oxidoreductase (rxn14028_c), EC 1.7.1.4
   3 NADH + 4 H+ + Nitrite -> NH4OH + H2O + 3 NAD  (cytosol)
   Genes: aprs:BI364_15200 or bma:BMAA1086

9. Nitrite Reductase (Nad(P)H) (rxn00569_c), EC 1.7.1.4
   2 H2O + 3 NADP + NH3 -> 3 NADPH + 4 H+ + Nitrite  (cytosol)

Genes: haxi:HAALTHF_04080n, ngk:NGK_0067, ngo:NGO0048, pse:NH8B_1273, nwe:SAMEA3174300_1210, ngo:NGO1276, aprs:BI364_15200, bma:BMAA1086, mmq:MmarC5_1528, fpla:A4U99_06700, ngo:NGO1024, aap:NT05HA_0041